One subsystem of 2775506928_genes (wtscott31/megasphaera-mjr8396c-gem), a genome-scale metabolic model of Megasphaera sp. MJR8396C: 9 reactions and 3 genes.

reaction | equation | compartment | EC | gene rule | PMID
alpha-D-Glucose 1-phosphate 1,6-phosphomutase | Glucose-1-phosphate <=> D-glucose-6-phosphate | cytosol | 5.4.2.2 | 2776382199 | -
D-glucose-6-phosphate aldose-ketose-isomerase | D-glucose-6-phosphate <=> D-fructose-6-phosphate | cytosol | 5.3.1.9 | 2776382056 | -
beta-D-Glucose 6-phosphate ketol-isomerase | beta-D-Glucose 6-phosphate <=> D-fructose-6-phosphate | cytosol | 5.3.1.9 | 2776382056 | -
alpha-D-Glucose 6-phosphate ketol-isomerase | D-glucose-6-phosphate <=> beta-D-Glucose 6-phosphate | cytosol | 5.3.1.9 | 2776382056 | -
alpha-D-glucose 1,6-phosphomutase | Glucose-1-phosphate <=> beta-D-Glucose 6-phosphate | cytosol | 5.4.2.2 | 2776382199 | -
D-Ribose 1,5-phosphomutase | Ribose 1-phosphate <=> ribose-5-phosphate | cytosol | 5.4.2.2 | 2776381848 or 2776382199 | -
alpha-D-Hexose 1-phosphate 1,6-phosphomutase | alpha-D-Hexose 1-phosphate <=> alpha-D-Hexose 6-phosphate | cytosol | 5.4.2.2 | 2776382199 | -
D-Ribose 1,5-phosphomutase | Ribose 1-phosphate <=> alpha-D-Ribose 5-phosphate | cytosol | 5.4.2.2 | 2776381848 or 2776382199 | -
alpha-D-Glucose 6-phosphate ketol-isomerase | 6-O-phosphonato-alpha-D-glucopyranose <=> 6-O-phosphonato-beta-D-fructofuranose | cytosol | 5.3.1.9 | 2776382056 | -

Genes: 2776382056, 2776382199, 2776381848

Subsystem: sucrose degradation IV (sucrose phosphorylase)